Benzoate degradation in Lactobacillus kitasatonis DSM 16761 = JCM 1039
Subsystem of Lactobacillus kitasatonis DSM 16761 = JCM 1039 (Tjmoutinho/Lactobacillus), a genome-scale metabolic model of Lactobacillus kitasatonis DSM 16761 = JCM 1039. It holds 3 reactions and 4 genes.
The model file names no subsystems; reactions are grouped by the subsystem or pathway that their identifiers have in BiGG, VMH, KEGG or MetaCyc, so a group may be only a fragment of its pathway.

1. 4-Carboxymuconolactone carboxy-lyase (rxn02483_c), EC 4.1.1.44
   H+ + 4-Carboxymuconolactone → CO2 + 3-oxoadipate-enol-lactone  (cytosol)
   Genes: 1423767_._3_._peg_._217 or 1423767_._3_._peg_._218 or 1423767_._3_._peg_._339

2. 2-Carboxy-2,5-dihydro-5-oxofuran-2-acetate lyase (decyclizing) (rxn02369_c), EC 5.5.1.2
   4-Carboxymuconolactone ⇌ H+ + 3-Carboxy-cis,cis-muconate  (cytosol)
   Genes: 1423767_._3_._peg_._1141

3. 4-hydroxybenzoate,NADPH:oxygen oxidoreductase (1-hydroxylating, decarboxylating) (rxn00963_c), EC 1.14.13.64
   H2O + NADP + CO2 + Quinol → NADPH + O2 + 2 H+ + 4-Hydroxybenzoate  (cytosol)